Fructose and mannose metabolism - Sinorhizobium meliloti Rm41
KEGG pathway smi00051
Organism: Sinorhizobium meliloti Rm41 (Prokaryotes > Bacteria > Alphaproteobacteria > Sinorhizobium)
Genes are placed on KEGG's reference pathway by orthology. The organism may not use every step.
Class: Metabolism > Carbohydrate metabolism

Reactions
* D-Fructose 6-phosphate <=> D-Mannose 6-phosphate. D-Mannose 6-phosphate <=> D-Fructose 6-phosphate (R00772, EC 5.3.1.8). Catalysed by mannose-6-phosphate isomerase: pmi (BN406_02837).
* D-Fructose => D-Fructose 6-phosphate. ATP + D-Fructose <=> ADP + D-Fructose 6-phosphate (R00760, EC 2.7.1.4). Catalysed by fructokinase: frk (BN406_00130), mak (BN406_02839).
* D-Fructose 1,6-bisphosphate => D-Fructose 6-phosphate. D-Fructose 1,6-bisphosphate + H2O <=> D-Fructose 6-phosphate + Orthophosphate (R00762, EC 3.1.3.11). Catalysed by fructose-1,6-bisphosphatase I: cbbF (BN406_06461).
* D-Fructose 6-phosphate <=> D-Fructose 1,6-bisphosphate. Diphosphate + D-Fructose 6-phosphate <=> Orthophosphate + D-Fructose 1,6-bisphosphate (R00764, EC 2.7.1.90). Catalysed by diphosphate-dependent phosphofructokinase: pfk (BN406_02014).
* D-Fructose 1,6-bisphosphate <=> D-Glyceraldehyde 3-phosphate. D-Fructose 1,6-bisphosphate <=> Glycerone phosphate + D-Glyceraldehyde 3-phosphate (R01068, EC 4.1.2.13). Catalysed by fructose-bisphosphate aldolase, class I: fbaB (BN406_02625), fda (BN406_06665); fructose-bisphosphate aldolase, class II: fba (BN406_05800), cbbA (BN406_06464).
* D-Glyceraldehyde 3-phosphate <=> Glycerone phosphate (R01015, EC 5.3.1.1). Catalysed by triosephosphate isomerase (TIM): tpiA1 (BN406_01170), tpiA (BN406_06677).
* D-Fructose 1-phosphate <=> Glycerone phosphate + D-Glyceraldehyde (R02568, EC 4.1.2.13). Catalysed by fructose-bisphosphate aldolase, class I: fbaB, fda; fructose-bisphosphate aldolase, class II: fba, cbbA.
* D-Mannose => D-Mannose 6-phosphate. Protein N(pi)-phospho-L-histidine + D-Mannose <=> Protein histidine + D-Mannose 6-phosphate (R02630, EC 2.7.1.191). Catalysed by mannose PTS system EIIA component: BN406_03175.
* L-Rhamnose <=> L-Rhamnulose (R02437, EC 5.3.1.14). Catalysed by L-rhamnose isomerase / sugar isomerase: BN406_00243.
* 2,4-Diketo-3-deoxy-L-fuconate => (S)-Lactate. 2,4-Diketo-3-deoxy-L-fuconate + H2O <=> (S)-Lactate + Pyruvate (R10691, EC 3.7.1.26). Catalysed by 2,4-didehydro-3-deoxy-L-rhamnonate hydrolase: BN406_05959.
* D-Sorbitol <=> D-Fructose. D-Sorbitol + NAD+ <=> D-Fructose + NADH + H+ (R00875, EC 1.1.1.14, 1.1.1.-). Catalysed by L-iditol 2-dehydrogenase: BN406_05526, BN406_06659; galactitol 2-dehydrogenase / sorbitol dehydrogenase: polS (BN406_02290), BN406_02394, BN406_02416.
* alpha-D-Glucose <=> D-Fructose (R00878, EC 5.3.1.5). Catalysed by xylose isomerase: xylA (BN406_02750).
* L-Fuculose 1-phosphate => (S)-Lactaldehyde + Glycerone phosphate. L-Fuculose 1-phosphate <=> Glycerone phosphate + (S)-Lactaldehyde (R02262, EC 4.1.2.17). Catalysed by L-fuculose-phosphate aldolase: fucA1 (BN406_02057), BN406_06195.
* D-Allose => D-Allose 6-phosphate. ATP + D-Allose <=> ADP + D-Allose 6-phosphate (R03576, EC 2.7.1.55). Catalysed by allose kinase: BN406_03000.
* D-Allose 6-phosphate <=> D-Allulose 6-phosphate (R09030, EC 5.3.1.6). Catalysed by ribose 5-phosphate isomerase B: BN406_06301.
* L-Fucose => L-Fucono-1,5-lactone. L-Fucose + NAD+ <=> L-Fucono-1,5-lactone + NADH + H+ (R08926, EC 1.1.1.122). Catalysed by D-threo-aldose 1-dehydrogenase: pld1 (BN406_03154), pld1 (BN406_04502), BN406_06705.
* L-Fuconate => 2-Dehydro-3-deoxy-L-fuconate. L-Fuconate <=> 2-Dehydro-3-deoxy-L-fuconate + H2O (R03688, EC 4.2.1.68). Catalysed by L-fuconate dehydratase: enosf1 (BN406_05958).
* 2-Dehydro-3-deoxy-L-fuconate => 2,4-Diketo-3-deoxy-L-fuconate. 2-Dehydro-3-deoxy-L-fuconate + NAD+ <=> 2,4-Diketo-3-deoxy-L-fuconate + NADH + H+ (R10690, EC 1.1.1.434). Catalysed by 2-dehydro-3-deoxy-L-fuconate 4-dehydrogenase: Bdh2 (BN406_05960).
* alpha-L-Fucopyranose <=> beta-L-Fucopyranose (R10764, EC 5.1.3.29). Catalysed by L-fucose mutarotase: BN406_00122, BN406_05852.
* Mannitol <=> D-Fructose. Mannitol + NAD+ <=> D-Fructose + NADH + H+ (R00868, EC 1.1.1.67). Catalysed by mannitol 2-dehydrogenase: mtlK (BN406_02289).
* D-Mannitol 1-phosphate <=> Mannitol. D-Mannitol 1-phosphate + H2O <=> Mannitol + Orthophosphate (R02167, EC 3.1.3.22). Catalysed by mannitol-1-/sugar-/sorbitol-6-phosphatase: BN406_05779.

Other genes on the map
* BN406_05059: N-acylglucosamine 2-epimerase family protein [K29027; EC 5.3.1.7]

Compounds on the reference map, across all species
D-Fructose 6-phosphate; D-Fructose; GDP-mannose; Glycerone phosphate; D-Glyceraldehyde 3-phosphate; D-Mannose; (S)-Lactate; L-Sorbose; alpha-D-Glucose; D-Mannose 6-phosphate; GDP-L-fucose; D-Fructose 1,6-bisphosphate; Mannitol; (S)-Lactaldehyde; Mannan; L-Rhamnose; D-Glyceraldehyde; D-Mannose 1-phosphate; D-Mannitol 1-phosphate; beta-D-Fructose 2,6-bisphosphate; D-Sorbitol; L-Rhamnulose; GDP-D-mannuronate; L-Fucose; D-Fructose 1-phosphate; Sorbitol 6-phosphate; L-Fuculose 1-phosphate; L-Rhamnulose 1-phosphate; GDP-4-dehydro-6-deoxy-D-mannose; Fructan; D-Allose; L-Fuconate; L-Fuculose; (Alginate)n; L-Rhamnonate; L-Rhamnofuranose; 1,4-beta-D-Mannan; Sorbose 1-phosphate; D-Allose 6-phosphate; GDP-6-deoxy-D-talose; L-Fucose 1-phosphate; L-Rhamnono-1,4-lactone; GDP-6-deoxy-D-mannose; beta-D-Fructose 2-phosphate; 2-Dehydro-3-deoxy-L-fuconate; 2-Dehydro-3-deoxy-L-rhamnonate; (beta-D-Mannuronate)n; Oligouronide with 4-deoxy-alpha-L-erythro-hex-4-enopyranuronosyl group; ADP-mannose; 2-(alpha-D-Mannosyl)-3-phosphoglycerate; 2-O-(alpha-D-Mannosyl)-D-glycerate; L-Fucono-1,5-lactone; D-Allulose 6-phosphate; 2,4-Diketo-3-deoxy-L-fuconate; beta-L-Fucopyranose

Related pathways
* Glycolysis / Gluconeogenesis; Galactose metabolism; Ascorbate and aldarate metabolism; Amino sugar and nucleotide sugar metabolism; Pyruvate metabolism
